EMBL GEMs Clostridium papyrosolvens DSM 2782: NAD Metabolism
Organism: Clostridium papyrosolvens DSM 2782
4 reactions and 2 genes.
The model file names no subsystems; reactions are grouped by the subsystem or pathway that their identifiers have in BiGG, VMH, KEGG or MetaCyc, so a group may be only a fragment of its pathway.

- ATP + Deamino-NAD+ + L-Glutamine + H2O -> AMP + L-Glutamate + H+ + Nicotinamide adenine dinucleotide + Diphosphate in the cytosol. Nicotinate-mononucleotide adenylyltransferase (EC 6.3.5.1), encoded by WP_004616305.1.
- H2O + NMN -> Phosphate + N Ribosylnicotinamide C11H15N2O5 in the cytosol. Nicotinamide ribonucleotide phosphohydrolase (EC 3.1.3.5), encoded by WP_004618680.1.
- ATP + Nicotinate D-ribonucleoside -> ADP + H+ + Nicotinate D-ribonucleotide in the cytosol. Nicotinate D-ribonucleotide synthase (ATP) (EC 2.7.1.173), encoded by WP_004618680.1.
- H2O + Nicotinate D-ribonucleotide -> Phosphate + Nicotinate D-ribonucleoside in the cytosol. 5'-nucleotidase (EC 3.1.3.5), encoded by WP_004618680.1.